glutathione-glutaredoxin redox reactions in an organism or community that the file does not name
Subsystem of 376_genome (pavan-kumar-s/community_modelling), a genome-scale metabolic model of an organism or community that the file does not name. It holds 3 reactions.

reaction | equation | compartment | EC | gene rule | PMID
Glutathione:protein-disulfide oxidoreductase | 2 GSH + Insulin ⇌ Oxidized glutathione + Insulin dithiol | cytosol | 1.8.4.2 | - | -
Glutathione:protein-disulfide oxidoreductase | Oxidized glutathione + Protein dithiol ⇌ 2 GSH + Protein disulfide | cytosol | 1.8.4.2 | - | -
glutaredoxin reductase | 2 GSH + glutaredoxin (oxidized) ⇌ Oxidized glutathione + glutaredoxin (reduced) | cytosol | 1.8.4.2 | - | -